One subsystem of Lactobacillus taiwanensis strain 103q (Tjmoutinho/Lactobacillus), a genome-scale metabolic model of Lactobacillus taiwanensis: 6 reactions and 2 genes.
The model file names no subsystems; reactions are grouped by the subsystem or pathway that their identifiers have in BiGG, VMH, KEGG or MetaCyc, so a group may be only a fragment of its pathway.

1. chenodeoxycholoyltaurine amidohydrolase, EC 3.5.1.24, 3.5.1.74
   H2O + Taurochenodeoxycholate <-> Taurine + Chenodiol  (cytosol)
   Genes: 508451_._25_._peg_._364

2. Taurocholate amidohydrolase, EC 3.5.1.24
   H2O + Taurocholate <-> Taurine + Cholate  (cytosol)
   Genes: 508451_._25_._peg_._364

3. Glycocholate amidohydrolase, EC 3.5.1.24
   H2O + Glycocholate <-> Glycine + Cholate  (cytosol)
   Genes: 508451_._25_._peg_._364

4. Glycochenodeoxycholate amidohydrolase, EC 3.5.1.24
   H2O + Glycochenodeoxycholate <-> Glycine + Chenodiol  (cytosol)
   Genes: 508451_._25_._peg_._364

5. 3alpha,7alpha,12alpha-trihydroxy-5beta-cholanoyl-CoA:propanoyl-CoA C-acyltransferase, EC 2.3.1.176
   Propionyl-CoA + Choloyl-CoA <-> CoA + 3alpha,7alpha,12alpha-Trihydroxy-5beta-24-oxocholestanoyl-CoA  (cytosol)
   Genes: 508451_._25_._peg_._63

6. Propanoyl-CoA:acetyl-CoA C-acyltransferase, EC 2.3.1.176
   Propionyl-CoA + Chenodeoxycholoyl-CoA <-> CoA + 3alpha,7alpha-Dihydroxy-5beta-24-oxocholestanoyl-CoA  (cytosol)
   Genes: 508451_._25_._peg_._63

Subsystem: Primary bile acid biosynthesis